Alternate Carbon and Nitrogen source, Amines and Polyamines Metabolism in an organism or community that the file does not name
Subsystem of SRR9220211.asm1 (Gibbons-Lab/2021_microbiome_course_data), a genome-scale metabolic model of an organism or community that the file does not name. It holds 7 reactions and 2 genes.
The model file names no subsystems; reactions are grouped by the subsystem or pathway that their identifiers have in BiGG, VMH, KEGG or MetaCyc, so a group may be only a fragment of its pathway.

reaction | equation | compartment | EC | gene rule | PMID
Betaine-aldehyde dehydrogenase | Betaine aldehyde + H2O + NADP+ → Glycine betaine + 2 H+ + NADPH | cytosol | 1.2.1.8 | k141_468_20 | -
CHOLINE-SULFATASE-RXN | Choline sulfate + H2O → Choline + H+ + Sulfate | cytosol | 3.1.6.6 | - | -
Carnitine 3 dehydrogenase | L-Carnitine + NAD+ → 3 dehydrocarnitine + H+ + NADH | cytosol | - | - | -
3 oxoacid CoA transferase  Succinyl CoA dehydrocarnitine | 3 dehydrocarnitine + Succinyl-CoA → 3 dehydrocarnitine coenzyme A + Succinate | cytosol | - | - | -
Glycine betaine CoA C acetyltransferase | CoA + 3 dehydrocarnitine coenzyme A ⇌ Acetyl-CoA + Glycine betaine coenzyme A | cytosol | - | k141_207_120 | -
Glycine betaine CoA thioesterase | Glycine betaine coenzyme A + H2O → CoA + Glycine betaine + H+ | cytosol | - | - | -
Gamma glutamyl gamma aminobutyric acid dehydrogenase | Gamma-glutamyl-gamma-butyraldehyde + H2O + NAD+ ⇌ Gamma-glutamyl-gamma aminobutyric acid + 2 H+ + NADH | cytosol | - | - | -

Genes: k141_468_20, k141_207_120